A KEGG organism pathway
Organism: Delftia sp. Cs1-4 (Prokaryotes > Bacteria > Betaproteobacteria > Delftia)
Derived from the reference map by orthology, which does not show that the pathway is active here.

[Reaction sequence 1]
Step 1: Pyruvate => (S)-2-Acetolactate. (S)-2-Acetolactate + CO2 <=> 2 Pyruvate (R00226, EC 2.2.1.6). Catalysed by acetolactate synthase I/II/III large subunit: DelCs14_1984, DelCs14_4363, DelCs14_5502, DelCs14_5564; acetolactate synthase I/III small subunit: DelCs14_1985.
Step 2: (S)-2-Acetolactate <=> 3-Hydroxy-3-methyl-2-oxobutanoic acid (R05071, EC 1.1.1.86). Catalysed by ketol-acid reductoisomerase: DelCs14_1986.
Step 3: 3-Hydroxy-3-methyl-2-oxobutanoic acid => (R)-2,3-Dihydroxy-3-methylbutanoate. (R)-2,3-Dihydroxy-3-methylbutanoate + NADP+ <=> 3-Hydroxy-3-methyl-2-oxobutanoic acid + NADPH + H+ (R04440, EC 1.1.1.86). Catalysed by ketol-acid reductoisomerase: DelCs14_1986.
- Alternative to steps 2-3: (S)-2-Acetolactate => (R)-2,3-Dihydroxy-3-methylbutanoate. (R)-2,3-Dihydroxy-3-methylbutanoate + NADP+ <=> (S)-2-Acetolactate + NADPH + H+ (R04439, EC 1.1.1.86). Catalysed by ketol-acid reductoisomerase: DelCs14_1986.
Step 4: (R)-2,3-Dihydroxy-3-methylbutanoate => 3-Methyl-2-oxobutanoic acid. (R)-2,3-Dihydroxy-3-methylbutanoate <=> 3-Methyl-2-oxobutanoic acid + H2O (R04441, EC 4.2.1.9). Catalysed by dihydroxy-acid dehydratase: DelCs14_3736, DelCs14_4001, DelCs14_4212.
Step 5: 3-Methyl-2-oxobutanoic acid <=> L-Valine. L-Valine + 2-Oxoglutarate <=> 3-Methyl-2-oxobutanoic acid + L-Glutamate (R01214, EC 2.6.1.42). Catalysed by branched-chain amino acid aminotransferase: DelCs14_0324.
Step 6: New starting compound: 2-Oxobutanoate => (S)-2-Aceto-2-hydroxybutanoate. Pyruvate + 2-Oxobutanoate <=> (S)-2-Aceto-2-hydroxybutanoate + CO2 (R08648, EC 2.2.1.6). Catalysed by acetolactate synthase I/II/III large subunit: DelCs14_1984, DelCs14_4363, DelCs14_5502, DelCs14_5564; acetolactate synthase I/III small subunit: DelCs14_1985.
Step 7: (S)-2-Aceto-2-hydroxybutanoate <=> (R)-3-Hydroxy-3-methyl-2-oxopentanoate (R05069, EC 1.1.1.86). Catalysed by ketol-acid reductoisomerase: DelCs14_1986.
Step 8: (R)-3-Hydroxy-3-methyl-2-oxopentanoate => (R)-2,3-Dihydroxy-3-methylpentanoate. (R)-2,3-Dihydroxy-3-methylpentanoate + NADP+ <=> (R)-3-Hydroxy-3-methyl-2-oxopentanoate + NADPH + H+ (R05068, EC 1.1.1.86). Catalysed by ketol-acid reductoisomerase: DelCs14_1986.
Step 9: (R)-2,3-Dihydroxy-3-methylpentanoate => (S)-3-Methyl-2-oxopentanoic acid. (R)-2,3-Dihydroxy-3-methylpentanoate <=> (S)-3-Methyl-2-oxopentanoic acid + H2O (R05070, EC 4.2.1.9). Catalysed by dihydroxy-acid dehydratase: DelCs14_3736, DelCs14_4001, DelCs14_4212.
Step 10: (S)-3-Methyl-2-oxopentanoic acid <=> L-Isoleucine. L-Isoleucine + 2-Oxoglutarate <=> (S)-3-Methyl-2-oxopentanoic acid + L-Glutamate (R02199, EC 2.6.1.42). Catalysed by branched-chain amino acid aminotransferase: DelCs14_0324.

[Reaction sequence 2]
Step 1: Oxaloacetate + Acetyl-CoA => Citrate. Citrate + CoA <=> Acetyl-CoA + H2O + Oxaloacetate (R00351, EC 2.3.3.1, 2.3.3.5). Catalysed by citrate synthase: DelCs14_1943, DelCs14_4237, DelCs14_5736; 2-methylcitrate synthase: DelCs14_0737.
Step 2: Citrate => Isocitrate. Citrate <=> cis-Aconitate + H2O (R01325, EC 4.2.1.3). Catalysed by aconitate hydratase 2 / 2-methylisocitrate dehydratase: DelCs14_4226; aconitate hydratase A / 2-methylisocitrate dehydratase: DelCs14_2257, DelCs14_4221. Then: Isocitrate <=> cis-Aconitate + H2O (R01900, EC 4.2.1.3). Catalysed by aconitate hydratase 2 / 2-methylisocitrate dehydratase: DelCs14_4226; aconitate hydratase A / 2-methylisocitrate dehydratase: DelCs14_2257, DelCs14_4221. Alternatively: Citrate <=> Isocitrate (R01324, EC 4.2.1.3). Catalysed by aconitate hydratase 2 / 2-methylisocitrate dehydratase: DelCs14_4226; aconitate hydratase A / 2-methylisocitrate dehydratase: DelCs14_2257, DelCs14_4221.
Step 3: Isocitrate => 2-Oxoglutarate. Isocitrate + NADP+ <=> Oxalosuccinate + NADPH + H+ (R01899, EC 1.1.1.42). Catalysed by isocitrate dehydrogenase: DelCs14_3142, DelCs14_3158. Then: Oxalosuccinate <=> 2-Oxoglutarate + CO2 (R00268, EC 1.1.1.42). Catalysed by isocitrate dehydrogenase: DelCs14_3142, DelCs14_3158. Alternatively: Isocitrate + NADP+ <=> 2-Oxoglutarate + CO2 + NADPH + H+ (R00267, EC 1.1.1.42). Catalysed by isocitrate dehydrogenase: DelCs14_3142, DelCs14_3158.

[Reaction sequence 3]
Step 1: L-Glutamate => N-Acetyl-L-glutamate. Acetyl-CoA + L-Glutamate <=> CoA + N-Acetyl-L-glutamate (R00259, EC 2.3.1.1). Catalysed by glutamate N-acetyltransferase / amino-acid N-acetyltransferase: DelCs14_1114; amino-acid N-acetyltransferase: DelCs14_2238; N-acetylglutamate synthase: DelCs14_3340.
Step 2: N-Acetyl-L-glutamate => N-Acetyl-L-glutamate 5-phosphate. ATP + N-Acetyl-L-glutamate <=> ADP + N-Acetyl-L-glutamate 5-phosphate (R02649, EC 2.7.2.8). Catalysed by acetylglutamate kinase: DelCs14_5193.
Step 3: N-Acetyl-L-glutamate 5-phosphate => N-Acetyl-L-glutamate 5-semialdehyde. N-Acetyl-L-glutamate 5-semialdehyde + Orthophosphate + NADP+ <=> N-Acetyl-L-glutamate 5-phosphate + NADPH + H+ (R03443, EC 1.2.1.38). Catalysed by N-acetyl-gamma-glutamyl-phosphate reductase: DelCs14_2535, DelCs14_5656.
Step 4: N-Acetyl-L-glutamate 5-semialdehyde => N-Acetylornithine. N-Acetylornithine + 2-Oxoglutarate <=> N-Acetyl-L-glutamate 5-semialdehyde + L-Glutamate (R02283, EC 2.6.1.11). Catalysed by acetylornithine/N-succinyldiaminopimelate aminotransferase: DelCs14_3102, DelCs14_4508.
Step 5: N-Acetylornithine => L-Ornithine. N-Acetylornithine + H2O <=> Acetate + L-Ornithine (R00669, EC 3.5.1.16). Catalysed by acetylornithine deacetylase: DelCs14_0239, DelCs14_4938. Alternatively: N-Acetylornithine + L-Glutamate <=> L-Ornithine + N-Acetyl-L-glutamate (R02282, EC 2.3.1.35). Catalysed by glutamate N-acetyltransferase / amino-acid N-acetyltransferase: DelCs14_1114.

[Reaction sequence 4]
Step 1: 3-Methyl-2-oxobutanoic acid + Acetyl-CoA => alpha-Isopropylmalate. alpha-Isopropylmalate + CoA <=> Acetyl-CoA + 3-Methyl-2-oxobutanoic acid + H2O (R01213, EC 2.3.3.13). Catalysed by 2-isopropylmalate synthase: DelCs14_1320, DelCs14_1988, DelCs14_1989.
Step 2: alpha-Isopropylmalate => (2R,3S)-3-Isopropylmalate. alpha-Isopropylmalate <=> 2-Isopropylmaleate + H2O (R03968, EC 4.2.1.33). Catalysed by 3-isopropylmalate/(R)-2-methylmalate dehydratase large subunit: DelCs14_1380; 3-isopropylmalate/(R)-2-methylmalate dehydratase small subunit: DelCs14_1378. Then: (2R,3S)-3-Isopropylmalate <=> 2-Isopropylmaleate + H2O (R04001, EC 4.2.1.33). Catalysed by 3-isopropylmalate/(R)-2-methylmalate dehydratase large subunit: DelCs14_1380; 3-isopropylmalate/(R)-2-methylmalate dehydratase small subunit: DelCs14_1378.
Step 3: (2R,3S)-3-Isopropylmalate => 4-Methyl-2-oxopentanoate. (2R,3S)-3-Isopropylmalate + NAD+ <=> (2S)-2-Isopropyl-3-oxosuccinate + NADH + H+ (R04426, EC 1.1.1.85). Catalysed by 3-isopropylmalate dehydrogenase: DelCs14_1377. Then: 4-Methyl-2-oxopentanoate + CO2 <=> (2S)-2-Isopropyl-3-oxosuccinate (R01652). Non-enzymatic.

[Reaction sequence 5 (genes listed for only part of it)]
Step 1: Pyruvate => (R)-2-Methylmalate. Reaction R07399. No gene is listed for this step.
Step 2: (R)-2-Methylmalate => 2-Methylmaleate. (R)-2-Methylmalate <=> 2-Methylmaleate + H2O (R03896, EC 4.2.1.35). Catalysed by 3-isopropylmalate/(R)-2-methylmalate dehydratase large subunit: DelCs14_1380; 3-isopropylmalate/(R)-2-methylmalate dehydratase small subunit: DelCs14_1378.
Step 3: 2-Methylmaleate => D-erythro-3-Methylmalate. 2-Methylmaleate + H2O <=> D-erythro-3-Methylmalate (R03898, EC 4.2.1.35). Catalysed by 3-isopropylmalate/(R)-2-methylmalate dehydratase large subunit: DelCs14_1380; 3-isopropylmalate/(R)-2-methylmalate dehydratase small subunit: DelCs14_1378.
Step 4: D-erythro-3-Methylmalate => 2-Oxobutanoate. 2-Oxobutanoate + CO2 + NADH + H+ <=> D-erythro-3-Methylmalate + NAD+ (R00994, EC 1.1.1.85). Catalysed by 3-isopropylmalate dehydrogenase: DelCs14_1377.

[Further reactions]
- L-Aspartate => 4-Phospho-L-aspartate. ATP + L-Aspartate <=> ADP + 4-Phospho-L-aspartate (R00480, EC 2.7.2.4). Catalysed by aspartate kinase: DelCs14_4149.
- 4-Phospho-L-aspartate => L-Aspartate 4-semialdehyde. L-Aspartate 4-semialdehyde + Orthophosphate + NADP+ <=> 4-Phospho-L-aspartate + NADPH + H+ (R02291, EC 1.2.1.11). Catalysed by aspartate-semialdehyde dehydrogenase: DelCs14_1376.
- 2-Oxoglutarate <=> L-Glutamate. L-Alanine + 2-Oxoglutarate <=> Pyruvate + L-Glutamate (R00258, EC 2.6.1.2). Catalysed by alanine-synthesizing transaminase: DelCs14_1395.
- Links 2-Oxoglutarate + L-Phenylalanine and L-Glutamate + Phenylpyruvate. L-Phenylalanine + 2-Oxoglutarate <=> Phenylpyruvate + L-Glutamate (R00694, EC 2.6.1.1). Catalysed by aspartate aminotransferase: DelCs14_0830.
- Links 2-Oxoglutarate + L-Tyrosine and L-Glutamate + 3-(4-Hydroxyphenyl)pyruvate. L-Tyrosine + 2-Oxoglutarate <=> 3-(4-Hydroxyphenyl)pyruvate + L-Glutamate (R00734, EC 2.6.1.1). Catalysed by aspartate aminotransferase: DelCs14_0830.
- 2-Oxoglutarate => Succinyl-CoA. 2-Oxoglutarate + CoA + NAD+ <=> Succinyl-CoA + CO2 + NADH + H+ (R08549, EC 1.2.1.105). Catalysed by 2-oxoglutarate dehydrogenase E1 component: DelCs14_3328; dihydrolipoyl dehydrogenase: DelCs14_2782, DelCs14_2821, DelCs14_3326; 2-oxoglutarate dehydrogenase E2 component (dihydrolipoamide succinyltransferase): DelCs14_3327.
- 2-Oxoadipate => Glutaryl-CoA. 2-Oxoadipate + CoA + NAD+ <=> Glutaryl-CoA + CO2 + NADH + H+ (R01933, EC 1.2.1.-). Catalysed by dihydrolipoyl dehydrogenase: DelCs14_2782, DelCs14_2821, DelCs14_3326; 2-oxoglutarate dehydrogenase E2 component (dihydrolipoamide succinyltransferase): DelCs14_3327.
- 2-Oxoadipate <=> L-2-Aminoadipate. L-2-Aminoadipate + 2-Oxoglutarate <=> 2-Oxoadipate + L-Glutamate (R01939, EC 2.6.1.39). Catalysed by 2-aminoadipate transaminase: DelCs14_0538, DelCs14_0938, DelCs14_3928.
- Pyruvate => Acetyl-CoA. Pyruvate + CoA + NAD+ <=> Acetyl-CoA + CO2 + NADH + H+ (R00209, EC 1.2.1.104). Catalysed by pyruvate dehydrogenase E1 component: DelCs14_2819, DelCs14_4164; dihydrolipoyl dehydrogenase: DelCs14_2782, DelCs14_2821, DelCs14_3326; pyruvate dehydrogenase E2 component (dihydrolipoyllysine-residue acetyltransferase): DelCs14_2820.
- 3-Methyl-2-oxobutanoic acid => 2-Methylpropanoyl-CoA. 3-Methyl-2-oxobutanoic acid + CoA + NAD+ <=> 2-Methylpropanoyl-CoA + CO2 + NADH + H+ (R01210, EC 1.2.1.25). Catalysed by dihydrolipoyl dehydrogenase: DelCs14_2782, DelCs14_2821, DelCs14_3326.
- 2-Oxobutanoate <=> (S)-2-Aminobutanoate. (S)-2-Aminobutanoate + 2-Oxoglutarate <=> 2-Oxobutanoate + L-Glutamate (R10991, EC 2.6.1.42). Catalysed by branched-chain amino acid aminotransferase: DelCs14_0324.
- (S)-3-Methyl-2-oxopentanoic acid => (S)-2-Methylbutanoyl-CoA. (S)-3-Methyl-2-oxopentanoic acid + CoA + NAD+ <=> (S)-2-Methylbutanoyl-CoA + CO2 + NADH + H+ (R03171, EC 1.2.1.25). Catalysed by dihydrolipoyl dehydrogenase: DelCs14_2782, DelCs14_2821, DelCs14_3326.
- Oxaloacetate <=> L-Aspartate. L-Aspartate + 2-Oxoglutarate <=> Oxaloacetate + L-Glutamate (R00355, EC 2.6.1.1). Catalysed by aspartate aminotransferase: DelCs14_0830.
- alpha-Isopropylmalate => (2R,3S)-3-Isopropylmalate. (2R,3S)-3-Isopropylmalate <=> alpha-Isopropylmalate (R10170, EC 4.2.1.33). Catalysed by 3-isopropylmalate/(R)-2-methylmalate dehydratase large subunit: DelCs14_1380; 3-isopropylmalate/(R)-2-methylmalate dehydratase small subunit: DelCs14_1378.
- (2R,3S)-3-Isopropylmalate => 4-Methyl-2-oxopentanoate. (2R,3S)-3-Isopropylmalate + NAD+ <=> 4-Methyl-2-oxopentanoate + CO2 + NADH + H+ (R10052, EC 1.1.1.85). Catalysed by 3-isopropylmalate dehydrogenase: DelCs14_1377.
- 4-Methyl-2-oxopentanoate <=> L-Leucine. L-Leucine + 2-Oxoglutarate <=> 4-Methyl-2-oxopentanoate + L-Glutamate (R01090, EC 2.6.1.42). Catalysed by branched-chain amino acid aminotransferase: DelCs14_0324.
- 4-Methyl-2-oxopentanoate => 3-Methylbutanoyl-CoA. 4-Methyl-2-oxopentanoate + CoA + NAD+ <=> 3-Methylbutanoyl-CoA + CO2 + NADH + H+ (R01651, EC 1.2.1.25). Catalysed by dihydrolipoyl dehydrogenase: DelCs14_2782, DelCs14_2821, DelCs14_3326.
- L-Alanine <=> Pyruvate. L-Alanine + Glyoxylate <=> Pyruvate + Glycine (R00369, EC 2.6.1.44, 2.6.1.-). Catalysed by alanine-glyoxylate transaminase / serine-glyoxylate transaminase / serine-pyruvate transaminase: DelCs14_3665; 2-aminoadipate transaminase: DelCs14_0538, DelCs14_0938, DelCs14_3928.
- 2-(2'-Methylthio)ethylmalic acid <=> 3-(2'-Methylthio)ethylmalic acid (R08620, EC 4.2.1.170). Catalysed by 3-isopropylmalate/(R)-2-methylmalate dehydratase large subunit: DelCs14_1380.
- Links 2-Oxo-5-methylthiopentanoic acid and Homomethionine. 2-Oxo-5-methylthiopentanoic acid + L-Amino acid <=> Homomethionine + 2-Oxo acid (R08622, EC 2.6.1.-). Catalysed by branched-chain amino acid aminotransferase: DelCs14_0324.
- 2-(3'-Methylthio)propylmalic acid <=> 3-(3'-Methylthio)propylmalic acid (R08624, EC 4.2.1.170). Catalysed by 3-isopropylmalate/(R)-2-methylmalate dehydratase large subunit: DelCs14_1380.
- Links 2-Oxo-6-methylthiohexanoic acid and Dihomomethionine. 2-Oxo-6-methylthiohexanoic acid + L-Amino acid <=> Dihomomethionine + 2-Oxo acid (R08626, EC 2.6.1.-). Catalysed by branched-chain amino acid aminotransferase: DelCs14_0324.
- 2-(4'-Methylthio)butylmalic acid <=> 3-(4'-Methylthio)butylmalic acid (R08628, EC 4.2.1.170). Catalysed by 3-isopropylmalate/(R)-2-methylmalate dehydratase large subunit: DelCs14_1380.
- 2-(5'-Methylthio)pentylmalic acid <=> 3-(5'-Methylthio)pentylmalic acid (R08634, EC 4.2.1.170). Catalysed by 3-isopropylmalate/(R)-2-methylmalate dehydratase large subunit: DelCs14_1380.
- 2-(6'-Methylthio)hexylmalic acid <=> 3-(6'-Methylthio)hexylmalic acid (R08641, EC 4.2.1.170). Catalysed by 3-isopropylmalate/(R)-2-methylmalate dehydratase large subunit: DelCs14_1380.
- 2-(7'-Methylthio)heptylmalic acid <=> 3-(7'-Methylthio)heptylmalic acid (R08645, EC 4.2.1.170). Catalysed by 3-isopropylmalate/(R)-2-methylmalate dehydratase large subunit: DelCs14_1380.

This pathway is 2-Oxocarboxylic acid metabolism - Delftia sp. Cs1-4.
KEGG pathway del01210
Class: Pathway map

[Modules complete in this genome]
- Valine/isoleucine biosynthesis, pyruvate => valine / 2-oxobutanoate => isoleucine (M00019)
- Ornithine biosynthesis, glutamate => ornithine (M00028)
- Citrate cycle, first carbon oxidation, oxaloacetate => 2-oxoglutarate (M00010)
- Citrate cycle, second carbon oxidation, 2-oxoglutarate => oxaloacetate (M00011)
- Leucine biosynthesis, 2-oxoisovalerate => 2-oxoisocaproate (M00432)
- Pyruvate oxidation, pyruvate => acetyl-CoA (M00307)
